KBase model GCF_000010665.1: Benzoate degradation
Organism: Solidesulfovibrio magneticus RS-1
3 reactions and 3 genes.
The model file names no subsystems; reactions are grouped by the subsystem or pathway that their identifiers have in BiGG, VMH, KEGG or MetaCyc, so a group may be only a fragment of its pathway.

1. 4-Carboxymuconolactone carboxy-lyase (rxn02483_c0), EC 4.1.1.44
   H+ + 4-Carboxymuconolactone -> CO2 + 3-oxoadipate-enol-lactone  (cytosol)
   Genes: DMR_RS06385

2. 4-Carboxymethylbut-3-en-4-olide enol-lactonohydrolase (rxn02144_c0), EC 3.1.1.24
   H2O + 3-oxoadipate-enol-lactone -> H+ + 3-Oxoadipate  (cytosol)
   Genes: DMR_RS11175

3. 4-oxalocrotonate tautomerase (rxn02788_c0), EC 5.3.2.-, 5.3.2.6
   2-Hydroxymuconate -> 4-Oxalocrotonate  (cytosol)
   Genes: DMR_RS12635

Genes: DMR_RS06385, DMR_RS11175, DMR_RS12635